Peroxisome - Dehalococcoides mccartyi DCMB5
KEGG pathway dmd04146
Organism: Dehalococcoides mccartyi DCMB5 (Prokaryotes > Bacteria > Chloroflexota > Dehalococcoides)
The steps and any description are KEGG's general ones. This genome's genes are matched to them by orthology.
Class: Cellular Processes > Transport and catabolism

Peroxisomes are essential organelles that play a key role in redox signalling and lipid homeostasis. They contribute to many crucial metabolic processes such as fatty acid oxidation, biosynthesis of ether lipids and free radical detoxification. The biogenesis of peroxisomes starts with the early peroxins PEX3, PEX16 and PEX19 and proceeds via several steps. The import of membrane proteins into peroxisomes needs PEX19 for recognition, targeting and insertion via docking at PEX3. Matrix proteins in the cytosol are recognized by peroxisomal targeting signals (PTS) and transported to the docking complex at the peroxisomal membrane. Peroxisomes' deficiencies lead to severe and often fatal inherited peroxisomal disorders (PD). PDs are usually classified in two groups. The first group is disorders of peroxisome biogenesis which include Zellweger syndrome, and the second group is single peroxisomal enzyme deficiencies.

## Genes
faa (dcmb_880): long-chain-fatty-acid--CoA ligase [K01897; EC 6.2.1.3]
lcfB (dcmb_970): long-chain-fatty-acid--CoA ligase [K01897; EC 6.2.1.3]
sodA (dcmb_890): iron/manganese superoxide dismutase [K04564; EC 1.15.1.1]
